One subsystem of AGORA2 Escherichia coli 3 4870, a genome-scale metabolic model of Escherichia coli 3 4870, version 2.01: 5 reactions and 6 genes.

1. 6-phospho-3-hexuloisomerase, EC 5.3.1.27
   D-arabino-6-Phospho-hex-3-ulose <-> D-Fructose 6-phosphate  (cytosol)
   Genes: WP_001149589.1 or BC29_RS03975

2. alpha,beta-Dihydroxyethyl-TPP:formaldehyde glycolaldehydetransferase
   alpha,beta-Dihydroxyethyl-ThDP + formaldehyde <-> glycerone + proton + Thiamine diphosphate  (cytosol)
   Genes: WP_000006821.1

3. D-Xylulose-5-phosphate:formaldehyde glycolaldehydetransferase
   formaldehyde + D-xylulose 5-phosphate(2-) <-> glycerone + Glyceraldehyde 3-phosphate  (cytosol)
   Genes: WP_000006821.1

4. formaldehyde dehydrogenase, EC 1.1.1, 1.1.1.284
   hydroxymethylglutathione + Nicotinamide adenine dinucleotide <-> S-formylglutathionate(1-) + proton + Nicotinamide adenine dinucleotide - reduced  (cytosol)
   Genes: BC29_RS21915 or WP_000842102.1

5. S-(hydroxymethyl)glutathione:NADP+ oxidoreductase, EC 1.1.1.284
   S-(hydroxymethyl)glutathione(1-) + Nicotinamide adenine dinucleotide phosphate <-> S-formylglutathionate(1-) + proton + Nicotinamide adenine dinucleotide phosphate - reduced  (cytosol)
   Genes: WP_000646142.1 or (WP_000842102.1 or BC29_RS21915)

Subsystem: Methane metabolism